One subsystem of AGORA 1.03 Anaerobiospirillum succiniciproducens DSM 640001, a genome-scale metabolic model of Anaerobiospirillum succiniciproducens DSM 640001: 15 reactions and 10 genes.

1. L-aspartate oxidase, EC 1.4.3.16, 1.4.3.2
   L-aspartate(1-) + H2O + O2 → Hydrogen peroxide + Ammonium + Oxaloacetate  (cytosol)
   Genes: g.207031.CDS.1131

2. L-aspartate oxidase, EC 1.5.99
   L-aspartate(1-) + Fumarate → H+ + Iminoaspartate + Succinate  (cytosol)

3. quinolinate synthase, EC 2.5.1.72
   Dihydroxyacetone phosphate + Iminoaspartate → 2 H2O + phosphate + quinolinate(2-)  (cytosol)
   Genes: g.207031.CDS.201

4. Nicotinate-Nucleotide Diphosphorylase (Carboxylating), EC 2.4.2.19
   2 H+ + 5-Phospho-alpha-D-ribose 1-diphosphate + quinolinate(2-) → CO2 + Nicotinate D-ribonucleotide + Diphosphate  (cytosol)
   Genes: g.207031.CDS.1187 or g.207031.CDS.50

5. Nicotinate-Nucleotide Adenylyltransferase, EC 2.7.7.1, 2.7.7.18
   ATP + H+ + Nicotinate D-ribonucleotide → Deamino-NAD+ + Diphosphate  (cytosol)
   Genes: g.207031.CDS.1549 or g.207031.CDS.1549

6. NAD synthase (nh3), EC 6.3.1.5, 6.3.5.1
   ATP + Deamino-NAD+ + Ammonium → AMP + H+ + NAD+ + Diphosphate  (cytosol)
   Genes: g.207031.CDS.291

7. NAD Synthase (Glutamine-Hydrolysing), EC 6.3.5.1
   ATP + Deamino-NAD+ + L-glutamine + H2O → AMP + L-glutamate(1-) + H+ + NAD+ + Diphosphate  (cytosol)
   Genes: g.207031.CDS.291

8. Nicotinate-nucleotide dimethylbenzimidazole phosphoribosyltransferase, EC 2.4.2.21
   5,6-Dimethylbenzimidazole + Nicotinate D-ribonucleotide → N1-(5-Phospho-alpha-D-ribosyl)-5,6-dimethylbenzimidazole + H+ + Nicotinate  (cytosol)
   Genes: unknown gene

9. L-aspartate oxidase, EC 1.4.3.16
   L-aspartate(1-) + O2 → Hydrogen peroxide + H+ + Iminoaspartate  (cytosol)
   Genes: g.207031.CDS.1131

10. NAD Kinase, EC 2.7.1.23
   ATP + NAD+ → ADP + H+ + NADP+  (cytosol)
   Genes: g.207031.CDS.2318

11. NAD kinase (dTTP), EC 2.7.1.23
   dTTP + NAD+ → dTDP + H+ + NADP+  (cytosol)
   Genes: g.207031.CDS.2318

12. nicotinamide-nucleotide adenylyltransferase, EC 2.7.7.1, 2.7.7.18
   ATP + H+ + NMN → NAD+ + Diphosphate  (cytosol)
   Genes: g.207031.CDS.1549

13. NMN phosphatase
   ADP + H+ + NMN → ATP + N-Ribosylnicotinamide  (cytosol)
   Genes: g.207031.CDS.1170

14. NAD(P) transhydrogenase (B-specific)
   NAD+ + NADPH ⇌ NADH + NADP+  (cytosol)
   Genes: g.207031.CDS.17 or g.207031.CDS.886

15. NAD(P) transhydrogenase, EC 1.6.1.1
   2 H+ [extracellular space] + NADH [cytosol] + NADP+ [cytosol] → 2 H+ [cytosol] + NAD+ [cytosol] + NADPH [cytosol]
   Genes: g.207031.CDS.17 and g.207031.CDS.886

Subsystem: NAD metabolism